SRR9206510.asm1 (Gibbons-Lab/2021_microbiome_course_data): Alanine and Aspartate Metabolism
Organism: an organism or community that the file does not name
9 reactions and 14 genes.
The model file names no subsystems; reactions are grouped by the subsystem or pathway that their identifiers have in BiGG, VMH, KEGG or MetaCyc, so a group may be only a fragment of its pathway.

- L-Alanine <-> D-Alanine in the cytosol. Alanine racemase (EC 5.1.1.1), encoded by k141_19_17 or k141_71_22.
- 2-Oxoglutarate + L-Alanine <-> L-Glutamate + Pyruvate in the cytosol. L-alanine transaminase (EC 2.6.1.2), encoded by k141_164_117 or k141_180_31 or k141_3_47.
- 2-Oxoglutarate + L-Aspartate <-> L-Glutamate + Oxaloacetate in the cytosol. Aspartate transaminase (EC 2.6.1.1), encoded by k141_164_117 or k141_180_31 or k141_3_47 or k141_93_40.
- L-Asparagine + H2O -> L-Aspartate + Ammonium in the periplasm. L-asparaginase (EC 3.5.1.1, 3.5.1.38, 3.5.5.4), encoded by k141_129_20 or k141_25_92.
- L-Asparagine + H2O -> L-Aspartate + Ammonium in the cytosol. L-asparaginase (EC 3.5.1.1, 3.5.1.38, 3.5.5.4), encoded by k141_129_20 or k141_155_83 or k141_180_41 or k141_25_92.
- L-Aspartate + ATP + L-Glutamine + H2O -> AMP + L-Asparagine + L-Glutamate + H+ + Diphosphate in the cytosol. Asparagine synthase (glutamine-hydrolysing) (EC 6.3.5.4), encoded by k141_155_83 or k141_67_44.
- L-Aspartate + ATP + Ammonium -> AMP + L-Asparagine + H+ + Diphosphate in the cytosol. Asparagine synthetase (EC 6.3.1.1, 6.3.5.4), encoded by k141_104_70 or k141_129_20 or k141_67_44.
- L-Aspartate + H2O + O2 -> Hydrogen peroxide + Ammonium + Oxaloacetate in the cytosol. L-aspartate oxidase (EC 1.4.3.16, 1.4.3.2), encoded by k141_63_7.
- L-Aspartate -> Fumarate + Ammonium in the cytosol. L-aspartase (EC 4.3.1.1), encoded by k141_129_18.